One subsystem of reduced_model_S27 (LewisLabUCSD/iCHO3K), a genome-scale metabolic model of an organism or community that the file does not name: 10 reactions and 23 genes.

reaction | equation | compartment | EC | gene rule | PMID
NADP-Retinol Dehydrogenase | NADP+ + all-trans-retinol → H+ + NADPH + all-trans-retinal | endoplasmic reticulum | - | Rdh11 or Dhrs9 or Rdh8 or Rdh10 or Rdh12 or Dhrs3 | -
RE2651 | all-trans-retinal ⇌ cis-9-retinal | endoplasmic reticulum | - | - | -
RE1901 | h2o + NAD+ + cis-9-retinal ⇌ 2 H+ + NADH + 9-cis-retinoate | endoplasmic reticulum | - | - | -
RE2658 | retinoate ⇌ 9-cis-retinoate | endoplasmic reticulum | - | - | -
Alcohol Dehydrogenase | NAD+ + all-trans-retinol → H+ + NADH + all-trans-retinal | endoplasmic reticulum | - | LOC100762147 or Rdh5 or Adhfe1 or LOC100760372 or LOC100767061 or Adh7 or Adh5 or LOC100767633 | -
13-cis-retinoic acid isomerase | retinoate ⇌ 13-cis-retinoate | cytosol | - | LOC100766772 or Gstp1 | -
RE1903 | h2o + NAD+ + cis-13-retinal ⇌ 2 H+ + NADH + 13-cis-retinoate | endoplasmic reticulum | - | - | -
RE3050 | h2o + NAD+ + cis-13-retinal ⇌ 2 H+ + NADH + retinoate | endoplasmic reticulum | - | - | -
HMR_6701 | o2 + H+ + NADPH + retinoate → h2o + NADP+ + 4 hydroxy retinoic acid | endoplasmic reticulum | - | LOC100755549 | -
Glucuronosyltransferase | udp-d-glucuronate + 4 hydroxy retinoic acid → H+ + udp c9h11n2o12p2 + rac-4-hydroxy-4-o-(beta-d-glucuronide)-all-trans-retinoate | endoplasmic reticulum | - | LOC100762673 or LOC100751325 or LOC100755423 or LOC100763538 or LOC100762963 or LOC100763430 | -

Subsystem: VITAMIN A METABOLISM